Amino sugar and nucleotide sugar metabolism in an organism or community that the file does not name
Subsystem of Annotated_Hydrocow_Kbase (AzizBenA/iABA974_SoF1_GEM), a genome-scale metabolic model of an organism or community that the file does not name. It holds 8 reactions and 8 genes.
The model file names no subsystems; reactions are grouped by the subsystem or pathway that their identifiers have in BiGG, VMH, KEGG or MetaCyc, so a group may be only a fragment of its pathway.

- NADP + UDP-MurNAc <-> NADPH + H+ + UDP-N-acetylglucosamine enolpyruvate in the cytosol. UDP-N-acetylmuramate:NADP+ oxidoreductase (EC 1.3.1.98, 1.1.1.158), encoded by Annotated_genome.CDS.4600.
- H2O + Chitobiose -> 2 N-Acetyl-D-glucosamine in the cytosol. chitobiose N-acetylglucosaminohydrolase (EC 3.2.1.52), encoded by Annotated_genome.CDS.413 or Annotated_genome.CDS.3209.
- Acetyl-CoA + D-Glucosamine1-phosphate -> CoA + H+ + N-Acetyl-D-glucosamine1-phosphate in the cytosol. Acetyl-CoA:D-glucosamine-1-phosphate N-acetyltransferase (EC 2.3.1.157), encoded by Annotated_genome.CDS.3217.
- UTP + N-Acetyl-D-glucosamine1-phosphate -> PPi + UDP-N-acetylglucosamine in the cytosol. UTP:N-acetyl-alpha-D-glucosamine-1-phosphate uridylyltransferase (EC 2.7.7.23), encoded by Annotated_genome.CDS.3217.
- H2O + UDP-N-acetylglucosamine -> UDP + N-Acetyl-D-mannosamine in the cytosol. UDP-N-acetyl-D-glucosamine 2-epimerase (EC 3.2.1.183, 5.1.3.14), encoded by Annotated_genome.CDS.605.
- UDP-N-acetylglucosamine <-> UDP-N-acetyl-D-mannosamine in the cytosol. UDP-N-acetyl-D-glucosamine 2-epimerase (EC 5.1.3.14), encoded by Annotated_genome.CDS.605.
- UDP-N-acetylglucosamine + Phosphoenolpyruvate -> Phosphate + UDP-N-acetylglucosamine enolpyruvate in the cytosol. Phosphoenolpyruvate:UDP-N-acetyl-D-glucosamine 1-carboxyvinyl-transferase (EC 2.5.1.7), encoded by Annotated_genome.CDS.1555.
- D-Glucosamine1-phosphate <-> D-Glucosamine phosphate in the cytosol. D-Glucosamine 1-phosphate 1,6-phosphomutase (EC 5.4.2.10), encoded by Annotated_genome.CDS.6 and Annotated_genome.CDS.4548.

Genes: Annotated_genome.CDS.605, Annotated_genome.CDS.4600, Annotated_genome.CDS.1555, Annotated_genome.CDS.413, Annotated_genome.CDS.3209, Annotated_genome.CDS.3217, Annotated_genome.CDS.6, Annotated_genome.CDS.4548